One subsystem of Genome-scale model of Yarrowia lipolytica W29 (yhong075-sketch/iyali26_gem), a genome-scale metabolic model of Yarrowia lipolytica: 11 reactions and 10 genes.

1. 2-methylcitrate synthase, EC 2.3.3.5, 2.3.3.16
   H2O + oxaloacetate + propionyl-CoA + H+_p+1 => CoA + 2-methylcitrate  (mitochondria)
   Genes: COBRAProtein34 [YALI1E01019g] or COBRAProtein35 [YALI1E03300g]
   Rhea 57492, 57493; MetaNetX MNXR189719

2. aconitase, EC 4.2.1.79
   2-methylcitrate + 3 H+_p+1 <=> (2S,3R)-3-hydroxybutane-1,2,3-tricarboxylic acid  (mitochondria)
   Genes: COBRAProtein97 [YALI1F03803g]
   Rhea 10228, 10229; KEGG R01325; MetaNetX MNXR154367

3. methylisocitrate lyase, EC 4.1.3.30, 4.1.3.1
   (2S,3R)-3-hydroxybutane-1,2,3-tricarboxylic acid => pyruvate + succinate  (mitochondria)
   Genes: COBRAProtein452 [YALI1C24124g] or COBRAProtein453 [YALI1F39620g]
   Rhea 16809, 16810; KEGG R00409; MetaNetX MNXR145548

4. Propanoate:CoA ligase (AMP-forming), EC 6.2.1.1
   CoA + ATP + Propanoate <=> AMP + diphosphate + propionyl-CoA  (cytoplasm)
   Genes: YALI1_F08845g [YALI1F08845g]
   Rhea 20373, 20374; KEGG R00925; MetaNetX MNXR190519

5. (S)-Methylmalonate semialdehyde:NAD+ oxidoreductase (CoA-propanoylating), EC 1.2.1.27
   CoA + NAD + (S)-Methylmalonate semialdehyde <=> CO2 + NADH + Propanoyl-CoA  (cytoplasm)
   Genes: YALI1_C02550g [YALI1C02550g]
   Rhea 31047, 31048; KEGG R00935; MetaNetX MNXR101667

6. propanoyl-CoA:electron-transfer flavoprotein 2,3-oxidoreductase, EC 1.3.8.1, 1.3.99.3
   FAD + Propanoyl-CoA <=> FADH2 + Propenoyl-coA  (cytoplasm)
   KEGG R04432; MetaNetX MNXR108886

7. 3-Hydroxypropionyl-CoA hydro-lyase, EC 4.2.1.17
   3-hydroxypropionyl-coA <=> H2O + Propenoyl-coA  (cytoplasm)
   Genes: YALI1_B14044g [YALI1B14044g]
   Rhea 26518, 26519; KEGG R03045; MetaNetX MNXR188239

8. beta-alanine:2-oxoglutarate aminotransferase, EC 2.6.1.19
   2-oxoglutarate + beta-alanine <=> L-glutamate + 3-Oxopropanoate + H+_p+1  (cytoplasm)
   Genes: YALI1_E21915g [YALI1E21915g]
   Rhea 30699, 30700; KEGG R00908; MetaNetX MNXR95862

9. 3-Oxopropanoate:NAD+ oxidoreductase (decarboxylating, CoA-acetylating), EC 1.2.1.27
   CoA + NAD + 3-Oxopropanoate + H+_p+1 => acetyl-CoA + CO2 + NADH  (cytoplasm)
   Genes: YALI1_C02550g [YALI1C02550g]
   MetaNetX MNXR101668

10. 3-Oxopropanoate:NADP+ oxidoreductase (CoA-malonylating), EC 1.2.1.27
   NADP(+)_C21H28N7O17P3 + CoA + 3-Oxopropanoate <=> NADPH + malonyl-CoA  (cytoplasm)
   Genes: YALI1_C02550g [YALI1C02550g]
   Rhea 26446, 26447; KEGG R00740; MetaNetX MNXR106663

11. No name, EC 3.1.2.4
   H2O + 3-hydroxypropionyl-coA <=> CoA + 3-hydroxypropanoate  (cytoplasm)
   Genes: YALI1_D07981g [YALI1D07981g]

Subsystem: Propanoate metabolism